Reactions with no subsystem in Komagataella phaffii GS115 (part 60 of 117)
Subsystem of modelPP_COL (edkerk/pcSecYeastSpecies), a genome-scale metabolic model of Komagataella phaffii GS115. It holds 18080 reactions and 849 genes.

reaction | equation | compartment | EC | gene rule | PMID
PAS_chr2-1_0710 Misfolding | PAS_chr2-1_0710_folding -> PAS_chr2-1_0710_misfolding | cytoplasm | - | - | -
PAS_chr2-1_0710 Misfolding | PAS_chr2-1_0710_misfolding -> PAS_chr2-1_0710_subunit | cytoplasm | - | - | -
r_PAS_chr2-1_0710_subunit_degradation | 991 H2O + 991 ATP + PAS_chr2-1_0710_subunit -> 991 H+ + 991 Phosphate + 22 L-Glutamine + 57 L-Glutamate + 991 ADP + 16 L-Methionine + 62 L-Serine + 57 L-Alanine + 49 L-Aspartate + 51 Glycine + 33 L-Asparagine + 39 L-Arginine + L-Tryptophan + 26 L-Phenylalanine + 46 L-Lysine + 15 L-Tyrosine + 43 L-Threonine + 5 L-Cysteine + 88 L-Leucine + 11 L-Histidine + 47 L-Valine + 42 L-Proline + 54 L-Isoleucine | cytoplasm | - | - | -
PAS_chr2-1_0727_Post_translation_PSTA_sec_RAC_complex | PAS_chr2-1_0727_peptide -> PAS_chr2-1_0727_translocate_1 | cytoplasm | - | - | -
PAS_chr2-1_0727_Post_translation_PSTA_sec_Ssa1_Ydj1_Snl1_complex | H2O + ATP + PAS_chr2-1_0727_translocate_1 -> H+ + Phosphate + ADP + PAS_chr2-1_0727_translocate_2 | cytoplasm | - | - | -
PAS_chr2-1_0727_Post_translation_PSTA_sec_SEC61SEC63C_complex | PAS_chr2-1_0727_translocate_2 -> PAS_chr2-1_0727_translocate_3 | cytoplasm | - | - | -
PAS_chr2-1_0727_ERNG_NG_OSTC_complex ER N-glycosylation | 3 (Glc)3(GlcNAc)2(Man)9(PP-Dol)1 + PAS_chr2-1_0727 -> 3 Dolichyl phosphate + PAS_chr2-1_0727_G3M9 | endoplasmic reticulum | - | - | -
PAS_chr2-1_0727_ERNG_FLI_NG_Cwh41p_complex ER Glycan trimming I | 3 H2O + PAS_chr2-1_0727_G3M9 -> 3 D-Glucose + PAS_chr2-1_0727_G2M9 | endoplasmic reticulum | - | - | -
PAS_chr2-1_0727_ERNG_FLII_NG_Rot2p_complex ER Glycan trimming II | 3 H2O + PAS_chr2-1_0727_G2M9 -> 3 D-Glucose + PAS_chr2-1_0727_G1M9 | endoplasmic reticulum | - | - | -
PAS_chr2-1_0727_ERNG_FLIII_NG_Rot2p_complex ER Glycan trimming III | 3 H2O + PAS_chr2-1_0727_G1M9 -> 3 D-Glucose + PAS_chr2-1_0727_M9 | endoplasmic reticulum | - | - | -
PAS_chr2-1_0727_ERNG_FLIV_NG_Mns1p_complex ER demanosylation I | 3 H2O + PAS_chr2-1_0727_M9 -> 3 D-Mannose + PAS_chr2-1_0727_M8 | endoplasmic reticulum | - | - | -
PAS_chr2-1_0727_M8_COPII_TransM_ERGL1B_sec_Sec12p_Sar1p_Sec23p_Sec24p_Bet1p_Bos1p_complex Pre budding complex forming for soluble proteins | H2O + GTP + PAS_chr2-1_0727_M8 -> Phosphate + H+ + GDP + PAS_chr2-1_0727_M8_COP_coated | endoplasmic reticulum | - | - | -
PAS_chr2-1_0727_M8_COPII_TransM_ERGL1B_sec_Sec12p_Sar1p_Shl23p_Lst1p_Bet1p_Bos1p_complex Pre budding complex forming for soluble proteins | H2O + GTP + PAS_chr2-1_0727_M8 -> Phosphate + H+ + GDP + PAS_chr2-1_0727_M8_COP_coated | endoplasmic reticulum | - | - | -
PAS chr2-1 0727 M9 ERAD misfold sec Kar2p complex | 12 ATP + 12 H2O + PAS_chr2-1_0727_M9 -> 12 ADP + 12 Phosphate + 12 H+ + PAS_chr2-1_0727_M9_misf | endoplasmic reticulum | - | - | -
PAS chr2-1 0727 M9 ERAD2B | PAS_chr2-1_0727_M9_misf -> PAS_chr2-1_0727_M9_misf_G1 | endoplasmic reticulum | - | - | -
PAS_chr2-1_0727_M9_ER demanosylation_s_ERAD3A_sec_Mns1p_complex | 3 H2O + PAS_chr2-1_0727_M9_misf_G1 -> 3 D-Mannose + PAS_chr2-1_0727_M9_misf_G2 | endoplasmic reticulum | - | - | -
PAS_chr2-1_0727_M9_ERNG_FL_NG_Htm1p_Pdi1P complex ER demanosylation | 3 H2O + PAS_chr2-1_0727_M9_misf_G2 -> 3 D-Mannose + PAS_chr2-1_0727_M9_misf_G3 | endoplasmic reticulum | - | - | -
PAS chr2-1 0727 M9 GPImisfoldII | PAS_chr2-1_0727_M9_misf_G3 -> PAS_chr2-1_0727_M9_misf_G4 | endoplasmic reticulum | - | - | -
PAS chr2-1 0727 M9 sec Ubc6p Ubc7p Hrd1p Hrd3p Der1p complex | PAS_chr2-1_0727_M9_misf_G4 -> PAS_chr2-1_0727_M9_misf_G5 | endoplasmic reticulum | - | - | -
PAS chr2-1 0727 M9 ERADM2 sec Ubc6p Ubc7p Doa10p complex | PAS_chr2-1_0727_M9_misf_G4 -> PAS_chr2-1_0727_M9_misf_G5 | endoplasmic reticulum | - | - | -
PAS chr2-1 0727 M9 cycle accumulation | PAS_chr2-1_0727_M9_misf -> PAS_chr2-1_0727_M9_misf2 | endoplasmic reticulum | - | - | -
PAS chr2-1 0727 M9 cycle accumulation sec acc kar2p complex | 120 ATP + 120 H2O + PAS_chr2-1_0727_M9_misf2 -> 120 ADP + 120 Phosphate + 120 H+ + PAS_chr2-1_0727_M9_misfolding_acc | endoplasmic reticulum | - | - | -
PAS_chr2-1_0736 folding into c | PAS_chr2-1_0736_peptide -> PAS_chr2-1_0736_folding | cytoplasm | - | - | -
PAS_chr2-1_0736 Misfolding | PAS_chr2-1_0736_folding -> PAS_chr2-1_0736_misfolding | cytoplasm | - | - | -
PAS_chr2-1_0736 Misfolding | PAS_chr2-1_0736_misfolding -> PAS_chr2-1_0736_subunit | cytoplasm | - | - | -
r_PAS_chr2-1_0736_subunit_degradation | 451 H2O + 451 ATP + PAS_chr2-1_0736_subunit -> 451 H+ + 451 Phosphate + 11 L-Glutamine + 30 L-Glutamate + 451 ADP + 8 L-Methionine + 21 L-Serine + 21 L-Alanine + 25 L-Aspartate + 22 Glycine + 17 L-Asparagine + 27 L-Arginine + 2 L-Tryptophan + 8 L-Phenylalanine + 21 L-Lysine + 8 L-Tyrosine + 17 L-Threonine + 6 L-Cysteine + 32 L-Leucine + 9 L-Histidine + 15 L-Valine + 18 L-Proline + 30 L-Isoleucine | cytoplasm | - | - | -
PAS_chr2-1_0739_Post_translation_PSTA_sec_RAC_complex | PAS_chr2-1_0739_peptide -> PAS_chr2-1_0739_translocate_1 | cytoplasm | - | - | -
PAS_chr2-1_0739_Post_translation_PSTA_sec_Ssa1_Ydj1_Snl1_complex | H2O + ATP + PAS_chr2-1_0739_translocate_1 -> H+ + Phosphate + ADP + PAS_chr2-1_0739_translocate_2 | cytoplasm | - | - | -
PAS_chr2-1_0739_Post_translation_PSTA_sec_SEC61SEC63C_complex | PAS_chr2-1_0739_translocate_2 -> PAS_chr2-1_0739_translocate_3 | cytoplasm | - | - | -
PAS_chr2-1_0739_ERNG_NG_OSTC_complex ER N-glycosylation | 4 (Glc)3(GlcNAc)2(Man)9(PP-Dol)1 + PAS_chr2-1_0739 -> 4 Dolichyl phosphate + PAS_chr2-1_0739_G3M9 | endoplasmic reticulum | - | - | -
PAS_chr2-1_0739_ERNG_FLI_NG_Cwh41p_complex ER Glycan trimming I | 4 H2O + PAS_chr2-1_0739_G3M9 -> 4 D-Glucose + PAS_chr2-1_0739_G2M9 | endoplasmic reticulum | - | - | -
PAS_chr2-1_0739_ERNG_FLII_NG_Rot2p_complex ER Glycan trimming II | 4 H2O + PAS_chr2-1_0739_G2M9 -> 4 D-Glucose + PAS_chr2-1_0739_G1M9 | endoplasmic reticulum | - | - | -
PAS_chr2-1_0739_ERNG_FLIII_NG_Rot2p_complex ER Glycan trimming III | 4 H2O + PAS_chr2-1_0739_G1M9 -> 4 D-Glucose + PAS_chr2-1_0739_M9 | endoplasmic reticulum | - | - | -
PAS_chr2-1_0739_ERNG_FLIV_NG_Mns1p_complex ER demanosylation I | 4 H2O + PAS_chr2-1_0739_M9 -> 4 D-Mannose + PAS_chr2-1_0739_M8 | endoplasmic reticulum | - | - | -
PAS_chr2-1_0739_M8_s_COPII_normal_ERGL1A_sec_Sec12p_Sar1p_Sec23p_Sec24p_Erv29p_Bet1p_Bos1p_complex Pre budding complex forming for soluble proteins | H2O + GTP + PAS_chr2-1_0739_M8 -> Phosphate + H+ + GDP + PAS_chr2-1_0739_M8_COP_coated | endoplasmic reticulum | - | - | -
PAS_chr2-1_0739_M8_s_COPII_normal_ERGL1A_sec_Sec12p_Sar1p_Shl23p_Lst1p_Erv29p_Bet1p_Bos1p_complex Pre budding complex forming for soluble proteins | H2O + GTP + PAS_chr2-1_0739_M8 -> Phosphate + H+ + GDP + PAS_chr2-1_0739_M8_COP_coated | endoplasmic reticulum | - | - | -
PAS chr2-1 0739 M9 ERAD misfold sec Kar2p complex | 26 ATP + 26 H2O + PAS_chr2-1_0739_M9 -> 26 ADP + 26 Phosphate + 26 H+ + PAS_chr2-1_0739_M9_misf | endoplasmic reticulum | - | - | -
PAS chr2-1 0739 M9 ERAD2B | PAS_chr2-1_0739_M9_misf -> PAS_chr2-1_0739_M9_misf_G1 | endoplasmic reticulum | - | - | -
PAS_chr2-1_0739_M9_ER demanosylation_s_ERAD3A_sec_Mns1p_complex | 4 H2O + PAS_chr2-1_0739_M9_misf_G1 -> 4 D-Mannose + PAS_chr2-1_0739_M9_misf_G2 | endoplasmic reticulum | - | - | -
PAS_chr2-1_0739_M9_ERNG_FL_NG_Htm1p_Pdi1P complex ER demanosylation | 4 H2O + PAS_chr2-1_0739_M9_misf_G2 -> 4 D-Mannose + PAS_chr2-1_0739_M9_misf_G3 | endoplasmic reticulum | - | - | -
PAS chr2-1 0739 M9 GPImisfoldII | PAS_chr2-1_0739_M9_misf_G3 -> PAS_chr2-1_0739_M9_misf_G4 | endoplasmic reticulum | - | - | -
PAS_chr2-1_0739_M9_Survaliancecplx formation of misfoled protein_Yos9p_Hrd3p_Hrd1p_Usa1p_Der1p | PAS_chr2-1_0739_M9_misf_G4 -> PAS_chr2-1_0739_M9_misf_G5 | endoplasmic reticulum | - | - | -
PAS chr2-1 0739 M9 cycle accumulation | PAS_chr2-1_0739_M9_misf -> PAS_chr2-1_0739_M9_misf2 | endoplasmic reticulum | - | - | -
PAS chr2-1 0739 M9 cycle accumulation sec acc kar2p complex | 260 ATP + 260 H2O + PAS_chr2-1_0739_M9_misf2 -> 260 ADP + 260 Phosphate + 260 H+ + PAS_chr2-1_0739_M9_misfolding_acc | endoplasmic reticulum | - | - | -
PAS_chr2-1_0749 folding into c | PAS_chr2-1_0749_peptide -> PAS_chr2-1_0749_folding | cytoplasm | - | - | -
PAS_chr2-1_0749 Misfolding | PAS_chr2-1_0749_folding -> PAS_chr2-1_0749_misfolding | cytoplasm | - | - | -
PAS_chr2-1_0749 Misfolding | PAS_chr2-1_0749_misfolding -> PAS_chr2-1_0749_subunit | cytoplasm | - | - | -
r_PAS_chr2-1_0749_subunit_degradation | 438 H2O + 438 ATP + PAS_chr2-1_0749_subunit -> 438 H+ + 438 Phosphate + 14 L-Glutamine + 20 L-Glutamate + 438 ADP + 4 L-Methionine + 16 L-Serine + 21 L-Alanine + 28 L-Aspartate + 28 Glycine + 12 L-Asparagine + 18 L-Arginine + 7 L-Tryptophan + 18 L-Phenylalanine + 22 L-Lysine + 7 L-Tyrosine + 23 L-Threonine + 2 L-Cysteine + 16 L-Leucine + 14 L-Histidine + 32 L-Valine + 13 L-Proline + 23 L-Isoleucine | cytoplasm | - | - | -
PAS_chr2-1_0751_Post_translation_PSTA_sec_RAC_complex | PAS_chr2-1_0751_peptide -> PAS_chr2-1_0751_translocate_1 | cytoplasm | - | - | -
PAS_chr2-1_0751_Post_translation_PSTA_sec_Ssa1_Ydj1_Snl1_complex | H2O + ATP + PAS_chr2-1_0751_translocate_1 -> H+ + Phosphate + ADP + PAS_chr2-1_0751_translocate_2 | cytoplasm | - | - | -
PAS_chr2-1_0751_Post_translation_PSTA_sec_SEC61SEC63C_complex | PAS_chr2-1_0751_translocate_2 -> PAS_chr2-1_0751_translocate_3 | cytoplasm | - | - | -
PAS_chr2-1_0751_ERNG_NG_OSTC_complex ER N-glycosylation | (Glc)3(GlcNAc)2(Man)9(PP-Dol)1 + PAS_chr2-1_0751 -> Dolichyl phosphate + PAS_chr2-1_0751_G3M9 | endoplasmic reticulum | - | - | -
PAS_chr2-1_0751_ERNG_FLI_NG_Cwh41p_complex ER Glycan trimming I | H2O + PAS_chr2-1_0751_G3M9 -> D-Glucose + PAS_chr2-1_0751_G2M9 | endoplasmic reticulum | - | - | -
PAS_chr2-1_0751_ERNG_FLII_NG_Rot2p_complex ER Glycan trimming II | H2O + PAS_chr2-1_0751_G2M9 -> D-Glucose + PAS_chr2-1_0751_G1M9 | endoplasmic reticulum | - | - | -
PAS_chr2-1_0751_ERNG_FLIII_NG_Rot2p_complex ER Glycan trimming III | H2O + PAS_chr2-1_0751_G1M9 -> D-Glucose + PAS_chr2-1_0751_M9 | endoplasmic reticulum | - | - | -
PAS_chr2-1_0751_ERNG_FLIV_NG_Mns1p_complex ER demanosylation I | H2O + PAS_chr2-1_0751_M9 -> D-Mannose + PAS_chr2-1_0751_M8 | endoplasmic reticulum | - | - | -
PAS_chr2-1_0751_M8_COPII_TransM_ERGL1B_sec_Sec12p_Sar1p_Sec23p_Sec24p_Bet1p_Bos1p_complex Pre budding complex forming for soluble proteins | H2O + GTP + PAS_chr2-1_0751_M8 -> Phosphate + H+ + GDP + PAS_chr2-1_0751_M8_COP_coated | endoplasmic reticulum | - | - | -
PAS_chr2-1_0751_M8_COPII_TransM_ERGL1B_sec_Sec12p_Sar1p_Shl23p_Lst1p_Bet1p_Bos1p_complex Pre budding complex forming for soluble proteins | H2O + GTP + PAS_chr2-1_0751_M8 -> Phosphate + H+ + GDP + PAS_chr2-1_0751_M8_COP_coated | endoplasmic reticulum | - | - | -
PAS chr2-1 0751 M9 ERAD misfold sec Kar2p complex | 2 ATP + 2 H2O + PAS_chr2-1_0751_M9 -> 2 ADP + 2 Phosphate + 2 H+ + PAS_chr2-1_0751_M9_misf | endoplasmic reticulum | - | - | -
PAS chr2-1 0751 M9 ERAD2B | PAS_chr2-1_0751_M9_misf -> PAS_chr2-1_0751_M9_misf_G1 | endoplasmic reticulum | - | - | -
PAS_chr2-1_0751_M9_ER demanosylation_s_ERAD3A_sec_Mns1p_complex | H2O + PAS_chr2-1_0751_M9_misf_G1 -> D-Mannose + PAS_chr2-1_0751_M9_misf_G2 | endoplasmic reticulum | - | - | -
PAS_chr2-1_0751_M9_ERNG_FL_NG_Htm1p_Pdi1P complex ER demanosylation | H2O + PAS_chr2-1_0751_M9_misf_G2 -> D-Mannose + PAS_chr2-1_0751_M9_misf_G3 | endoplasmic reticulum | - | - | -
PAS chr2-1 0751 M9 GPImisfoldII | PAS_chr2-1_0751_M9_misf_G3 -> PAS_chr2-1_0751_M9_misf_G4 | endoplasmic reticulum | - | - | -
PAS_chr2-1_0751_M9_Survaliancecplx formation of misfoled protein_Yos9p_Hrd3p_Hrd1p_Usa1p_Der1p | PAS_chr2-1_0751_M9_misf_G4 -> PAS_chr2-1_0751_M9_misf_G5 | endoplasmic reticulum | - | - | -
PAS chr2-1 0751 M9 cycle accumulation | PAS_chr2-1_0751_M9_misf -> PAS_chr2-1_0751_M9_misf2 | endoplasmic reticulum | - | - | -
PAS chr2-1 0751 M9 cycle accumulation sec acc kar2p complex | 20 ATP + 20 H2O + PAS_chr2-1_0751_M9_misf2 -> 20 ADP + 20 Phosphate + 20 H+ + PAS_chr2-1_0751_M9_misfolding_acc | endoplasmic reticulum | - | - | -
PAS_chr2-1_0752 folding into c | PAS_chr2-1_0752_peptide -> PAS_chr2-1_0752_folding | cytoplasm | - | - | -
PAS_chr2-1_0752 Misfolding | PAS_chr2-1_0752_folding -> PAS_chr2-1_0752_misfolding | cytoplasm | - | - | -
PAS_chr2-1_0752 Misfolding | PAS_chr2-1_0752_misfolding -> PAS_chr2-1_0752_subunit | cytoplasm | - | - | -
r_PAS_chr2-1_0752_subunit_degradation | 765 H2O + 765 ATP + PAS_chr2-1_0752_subunit -> 765 H+ + 765 Phosphate + 17 L-Glutamine + 48 L-Glutamate + 765 ADP + 9 L-Methionine + 63 L-Serine + 33 L-Alanine + 29 L-Aspartate + 36 Glycine + 30 L-Asparagine + 32 L-Arginine + 5 L-Tryptophan + 27 L-Phenylalanine + 35 L-Lysine + 27 L-Tyrosine + 22 L-Threonine + 10 L-Cysteine + 62 L-Leucine + 13 L-Histidine + 32 L-Valine + 22 L-Proline + 38 L-Isoleucine | cytoplasm | - | - | -
PAS_chr2-1_0753 signal peptide recognition | PAS_chr2-1_0753_peptide -> PAS_chr2-1_0753_translocate_1 | cytoplasm | - | - | -
PAS_chr2-1_0753 signal peptide recognition | PAS_chr2-1_0753_translocate_1 -> PAS_chr2-1_0753_translocate_2 | cytoplasm | - | - | -
Biding of PAS_chr2-1_0753-SRPC-SRC to the translocator SEC61C SRCPC and SRC dissociation | 2 H2O + 2 GTP + PAS_chr2-1_0753_translocate_2 -> H+ + 2 Phosphate + 2 GDP + PAS_chr2-1_0753_translocate_3 | cytoplasm | - | - | -
Biding of PAS_chr2-1_0753-SRPC-SRC to the translocator SEC61C alternative SRCPC and SRC dissociation | 2 H2O + 2 GTP + PAS_chr2-1_0753_translocate_2 -> H+ + 2 Phosphate + 2 GDP + PAS_chr2-1_0753_translocate_3 | cytoplasm | - | - | -
PAS_chr2-1_0759_Post_translation_PSTA_sec_RAC_complex | PAS_chr2-1_0759_peptide -> PAS_chr2-1_0759_translocate_1 | cytoplasm | - | - | -
PAS_chr2-1_0759_Post_translation_PSTA_sec_Ssa1_Ydj1_Snl1_complex | H2O + ATP + PAS_chr2-1_0759_translocate_1 -> H+ + Phosphate + ADP + PAS_chr2-1_0759_translocate_2 | cytoplasm | - | - | -
PAS_chr2-1_0759_Post_translation_PSTA_sec_SEC61SEC63C_complex | PAS_chr2-1_0759_translocate_2 -> PAS_chr2-1_0759_translocate_3 | cytoplasm | - | - | -
PAS_chr2-1_0759_ERNG_NG_OSTC_complex ER N-glycosylation | 3 (Glc)3(GlcNAc)2(Man)9(PP-Dol)1 + PAS_chr2-1_0759 -> 3 Dolichyl phosphate + PAS_chr2-1_0759_G3M9 | endoplasmic reticulum | - | - | -
PAS_chr2-1_0759_ERNG_FLI_NG_Cwh41p_complex ER Glycan trimming I | 3 H2O + PAS_chr2-1_0759_G3M9 -> 3 D-Glucose + PAS_chr2-1_0759_G2M9 | endoplasmic reticulum | - | - | -
PAS_chr2-1_0759_ERNG_FLII_NG_Rot2p_complex ER Glycan trimming II | 3 H2O + PAS_chr2-1_0759_G2M9 -> 3 D-Glucose + PAS_chr2-1_0759_G1M9 | endoplasmic reticulum | - | - | -
PAS_chr2-1_0759_ERNG_FLIII_NG_Rot2p_complex ER Glycan trimming III | 3 H2O + PAS_chr2-1_0759_G1M9 -> 3 D-Glucose + PAS_chr2-1_0759_M9 | endoplasmic reticulum | - | - | -
PAS_chr2-1_0759_ERNG_FLIV_NG_Mns1p_complex ER demanosylation I | 3 H2O + PAS_chr2-1_0759_M9 -> 3 D-Mannose + PAS_chr2-1_0759_M8 | endoplasmic reticulum | - | - | -
PAS_chr2-1_0759_M8_COPII_TransM_ERGL1B_sec_Sec12p_Sar1p_Sec23p_Sec24p_Bet1p_Bos1p_complex Pre budding complex forming for soluble proteins | H2O + GTP + PAS_chr2-1_0759_M8 -> Phosphate + H+ + GDP + PAS_chr2-1_0759_M8_COP_coated | endoplasmic reticulum | - | - | -
PAS_chr2-1_0759_M8_COPII_TransM_ERGL1B_sec_Sec12p_Sar1p_Shl23p_Lst1p_Bet1p_Bos1p_complex Pre budding complex forming for soluble proteins | H2O + GTP + PAS_chr2-1_0759_M8 -> Phosphate + H+ + GDP + PAS_chr2-1_0759_M8_COP_coated | endoplasmic reticulum | - | - | -
PAS chr2-1 0759 M9 ERAD misfold sec Kar2p complex | 11 ATP + 11 H2O + PAS_chr2-1_0759_M9 -> 11 ADP + 11 Phosphate + 11 H+ + PAS_chr2-1_0759_M9_misf | endoplasmic reticulum | - | - | -
PAS chr2-1 0759 M9 ERAD2B | PAS_chr2-1_0759_M9_misf -> PAS_chr2-1_0759_M9_misf_G1 | endoplasmic reticulum | - | - | -
PAS_chr2-1_0759_M9_ER demanosylation_s_ERAD3A_sec_Mns1p_complex | 3 H2O + PAS_chr2-1_0759_M9_misf_G1 -> 3 D-Mannose + PAS_chr2-1_0759_M9_misf_G2 | endoplasmic reticulum | - | - | -
PAS_chr2-1_0759_M9_ERNG_FL_NG_Htm1p_Pdi1P complex ER demanosylation | 3 H2O + PAS_chr2-1_0759_M9_misf_G2 -> 3 D-Mannose + PAS_chr2-1_0759_M9_misf_G3 | endoplasmic reticulum | - | - | -
PAS chr2-1 0759 M9 GPImisfoldII | PAS_chr2-1_0759_M9_misf_G3 -> PAS_chr2-1_0759_M9_misf_G4 | endoplasmic reticulum | - | - | -
PAS chr2-1 0759 M9 sec Ubc6p Ubc7p Hrd1p Hrd3p Der1p complex | PAS_chr2-1_0759_M9_misf_G4 -> PAS_chr2-1_0759_M9_misf_G5 | endoplasmic reticulum | - | - | -
PAS chr2-1 0759 M9 ERADM2 sec Ubc6p Ubc7p Doa10p complex | PAS_chr2-1_0759_M9_misf_G4 -> PAS_chr2-1_0759_M9_misf_G5 | endoplasmic reticulum | - | - | -
PAS chr2-1 0759 M9 cycle accumulation | PAS_chr2-1_0759_M9_misf -> PAS_chr2-1_0759_M9_misf2 | endoplasmic reticulum | - | - | -
PAS chr2-1 0759 M9 cycle accumulation sec acc kar2p complex | 110 ATP + 110 H2O + PAS_chr2-1_0759_M9_misf2 -> 110 ADP + 110 Phosphate + 110 H+ + PAS_chr2-1_0759_M9_misfolding_acc | endoplasmic reticulum | - | - | -
PAS_chr2-1_0767 folding into c | PAS_chr2-1_0767_peptide -> PAS_chr2-1_0767_folding | cytoplasm | - | - | -
PAS_chr2-1_0767 Misfolding | PAS_chr2-1_0767_folding -> PAS_chr2-1_0767_misfolding | cytoplasm | - | - | -
PAS_chr2-1_0767 Misfolding | PAS_chr2-1_0767_misfolding -> PAS_chr2-1_0767_subunit | cytoplasm | - | - | -
r_PAS_chr2-1_0767_subunit_degradation | 868 H2O + 868 ATP + PAS_chr2-1_0767_subunit -> 868 H+ + 868 Phosphate + 10 L-Glutamine + 43 L-Glutamate + 868 ADP + 5 L-Methionine + 43 L-Serine + 48 L-Alanine + 42 L-Aspartate + 57 Glycine + 25 L-Asparagine + 33 L-Arginine + 14 L-Tryptophan + 25 L-Phenylalanine + 39 L-Lysine + 27 L-Tyrosine + 41 L-Threonine + 4 L-Cysteine + 57 L-Leucine + 16 L-Histidine + 57 L-Valine + 40 L-Proline + 43 L-Isoleucine | cytoplasm | - | - | -
PAS_chr2-1_0769 folding into c | PAS_chr2-1_0769_peptide -> PAS_chr2-1_0769_folding | cytoplasm | - | - | -
PAS_chr2-1_0769 Misfolding | PAS_chr2-1_0769_folding -> PAS_chr2-1_0769_misfolding | cytoplasm | - | - | -
PAS_chr2-1_0769 Misfolding | PAS_chr2-1_0769_misfolding -> PAS_chr2-1_0769_subunit | cytoplasm | - | - | -
r_PAS_chr2-1_0769_subunit_degradation | 656 H2O + 656 ATP + PAS_chr2-1_0769_subunit -> 656 H+ + 656 Phosphate + 17 L-Glutamine + 32 L-Glutamate + 656 ADP + 17 L-Methionine + 33 L-Serine + 42 L-Alanine + 28 L-Aspartate + 35 Glycine + 28 L-Asparagine + 23 L-Arginine + 3 L-Tryptophan + 13 L-Phenylalanine + 31 L-Lysine + 16 L-Tyrosine + 29 L-Threonine + 5 L-Cysteine + 35 L-Leucine + 12 L-Histidine + 44 L-Valine + 20 L-Proline + 43 L-Isoleucine | cytoplasm | - | - | -
PAS_chr2-1_0770 folding into c | PAS_chr2-1_0770_peptide -> PAS_chr2-1_0770_folding | cytoplasm | - | - | -
PAS_chr2-1_0770 Misfolding | PAS_chr2-1_0770_folding -> PAS_chr2-1_0770_misfolding | cytoplasm | - | - | -
PAS_chr2-1_0770 Misfolding | PAS_chr2-1_0770_misfolding -> PAS_chr2-1_0770_subunit | cytoplasm | - | - | -
r_PAS_chr2-1_0770_subunit_degradation | 629 H2O + 629 ATP + PAS_chr2-1_0770_subunit -> 629 H+ + 629 Phosphate + 22 L-Glutamine + 23 L-Glutamate + 629 ADP + 13 L-Methionine + 30 L-Serine + 23 L-Alanine + 33 L-Aspartate + 25 Glycine + 18 L-Asparagine + 28 L-Arginine + 3 L-Tryptophan + 17 L-Phenylalanine + 22 L-Lysine + 12 L-Tyrosine + 39 L-Threonine + 7 L-Cysteine + 58 L-Leucine + 16 L-Histidine + 32 L-Valine + 22 L-Proline + 42 L-Isoleucine | cytoplasm | - | - | -
PAS_chr2-1_0771 folding into c | PAS_chr2-1_0771_peptide -> PAS_chr2-1_0771_folding | cytoplasm | - | - | -
PAS_chr2-1_0771 Misfolding | PAS_chr2-1_0771_folding -> PAS_chr2-1_0771_misfolding | cytoplasm | - | - | -
PAS_chr2-1_0771 Misfolding | PAS_chr2-1_0771_misfolding -> PAS_chr2-1_0771_subunit | cytoplasm | - | - | -
r_PAS_chr2-1_0771_subunit_degradation | 776 H2O + 776 ATP + PAS_chr2-1_0771_subunit -> 776 H+ + 776 Phosphate + 18 L-Glutamine + 37 L-Glutamate + 776 ADP + 15 L-Methionine + 51 L-Serine + 42 L-Alanine + 35 L-Aspartate + 39 Glycine + 25 L-Asparagine + 29 L-Arginine + 9 L-Tryptophan + 29 L-Phenylalanine + 36 L-Lysine + 25 L-Tyrosine + 40 L-Threonine + 6 L-Cysteine + 49 L-Leucine + 14 L-Histidine + 30 L-Valine + 26 L-Proline + 43 L-Isoleucine | cytoplasm | - | - | -
PAS_chr2-1_0775 folding into c | PAS_chr2-1_0775_peptide -> PAS_chr2-1_0775_folding | cytoplasm | - | - | -
PAS_chr2-1_0775 Misfolding | PAS_chr2-1_0775_folding -> PAS_chr2-1_0775_misfolding | cytoplasm | - | - | -
PAS_chr2-1_0775 Misfolding | PAS_chr2-1_0775_misfolding -> PAS_chr2-1_0775_subunit | cytoplasm | - | - | -
r_PAS_chr2-1_0775_subunit_degradation | 465 H2O + 465 ATP + PAS_chr2-1_0775_subunit -> 465 H+ + 465 Phosphate + 12 L-Glutamine + 17 L-Glutamate + 465 ADP + 7 L-Methionine + 29 L-Serine + 18 L-Alanine + 24 L-Aspartate + 19 Glycine + 23 L-Asparagine + 17 L-Arginine + 3 L-Tryptophan + 16 L-Phenylalanine + 23 L-Lysine + 19 L-Tyrosine + 13 L-Threonine + 5 L-Cysteine + 45 L-Leucine + 10 L-Histidine + 21 L-Valine + 13 L-Proline + 25 L-Isoleucine | cytoplasm | - | - | -
PAS_chr2-1_0777 folding into c | PAS_chr2-1_0777_peptide -> PAS_chr2-1_0777_folding | cytoplasm | - | - | -
PAS_chr2-1_0777 Misfolding | PAS_chr2-1_0777_folding -> PAS_chr2-1_0777_misfolding | cytoplasm | - | - | -
PAS_chr2-1_0777 Misfolding | PAS_chr2-1_0777_misfolding -> PAS_chr2-1_0777_subunit | cytoplasm | - | - | -
r_PAS_chr2-1_0777_subunit_degradation | 465 H2O + 465 ATP + PAS_chr2-1_0777_subunit -> 465 H+ + 465 Phosphate + 13 L-Glutamine + 23 L-Glutamate + 465 ADP + 7 L-Methionine + 21 L-Serine + 13 L-Alanine + 13 L-Aspartate + 23 Glycine + 24 L-Asparagine + 24 L-Arginine + 4 L-Tryptophan + 9 L-Phenylalanine + 26 L-Lysine + 18 L-Tyrosine + 24 L-Threonine + 11 L-Cysteine + 30 L-Leucine + 11 L-Histidine + 20 L-Valine + 17 L-Proline + 28 L-Isoleucine | cytoplasm | - | - | -
PAS_chr2-1_0778 signal peptide recognition | PAS_chr2-1_0778_peptide -> PAS_chr2-1_0778_translocate_1 | cytoplasm | - | - | -
PAS_chr2-1_0778 signal peptide recognition | PAS_chr2-1_0778_translocate_1 -> PAS_chr2-1_0778_translocate_2 | cytoplasm | - | - | -
Biding of PAS_chr2-1_0778-SRPC-SRC to the translocator SEC61C SRCPC and SRC dissociation | 2 H2O + 2 GTP + PAS_chr2-1_0778_translocate_2 -> H+ + 2 Phosphate + 2 GDP + PAS_chr2-1_0778_translocate_3 | cytoplasm | - | - | -
Biding of PAS_chr2-1_0778-SRPC-SRC to the translocator SEC61C alternative SRCPC and SRC dissociation | 2 H2O + 2 GTP + PAS_chr2-1_0778_translocate_2 -> H+ + 2 Phosphate + 2 GDP + PAS_chr2-1_0778_translocate_3 | cytoplasm | - | - | -
PAS_chr2-1_0778_ERNG_NG_OSTC_complex ER N-glycosylation | (Glc)3(GlcNAc)2(Man)9(PP-Dol)1 + PAS_chr2-1_0778 -> Dolichyl phosphate + PAS_chr2-1_0778_G3M9 | endoplasmic reticulum | - | - | -
PAS_chr2-1_0778_ERNG_FLI_NG_Cwh41p_complex ER Glycan trimming I | H2O + PAS_chr2-1_0778_G3M9 -> D-Glucose + PAS_chr2-1_0778_G2M9 | endoplasmic reticulum | - | - | -
PAS_chr2-1_0778_ERNG_FLII_NG_Rot2p_complex ER Glycan trimming II | H2O + PAS_chr2-1_0778_G2M9 -> D-Glucose + PAS_chr2-1_0778_G1M9 | endoplasmic reticulum | - | - | -
PAS_chr2-1_0778_ERNG_FLIII_NG_Rot2p_complex ER Glycan trimming III | H2O + PAS_chr2-1_0778_G1M9 -> D-Glucose + PAS_chr2-1_0778_M9 | endoplasmic reticulum | - | - | -
PAS_chr2-1_0778_ERNG_FLIV_NG_Mns1p_complex ER demanosylation I | H2O + PAS_chr2-1_0778_M9 -> D-Mannose + PAS_chr2-1_0778_M8 | endoplasmic reticulum | - | - | -
PAS_chr2-1_0778_M8_s_COPII_normal_ERGL1A_sec_Sec12p_Sar1p_Sec23p_Sec24p_Erv29p_Bet1p_Bos1p_complex Pre budding complex forming for soluble proteins | H2O + GTP + PAS_chr2-1_0778_M8 -> Phosphate + H+ + GDP + PAS_chr2-1_0778_M8_COP_coated | endoplasmic reticulum | - | - | -
PAS_chr2-1_0778_M8_s_COPII_normal_ERGL1A_sec_Sec12p_Sar1p_Shl23p_Lst1p_Erv29p_Bet1p_Bos1p_complex Pre budding complex forming for soluble proteins | H2O + GTP + PAS_chr2-1_0778_M8 -> Phosphate + H+ + GDP + PAS_chr2-1_0778_M8_COP_coated | endoplasmic reticulum | - | - | -
PAS chr2-1 0778 M9 ERAD misfold sec Kar2p complex | 23 ATP + 23 H2O + PAS_chr2-1_0778_M9 -> 23 ADP + 23 Phosphate + 23 H+ + PAS_chr2-1_0778_M9_misf | endoplasmic reticulum | - | - | -
PAS chr2-1 0778 M9 ERAD2B | PAS_chr2-1_0778_M9_misf -> PAS_chr2-1_0778_M9_misf_G1 | endoplasmic reticulum | - | - | -
PAS_chr2-1_0778_M9_ER demanosylation_s_ERAD3A_sec_Mns1p_complex | H2O + PAS_chr2-1_0778_M9_misf_G1 -> D-Mannose + PAS_chr2-1_0778_M9_misf_G2 | endoplasmic reticulum | - | - | -
PAS_chr2-1_0778_M9_ERNG_FL_NG_Htm1p_Pdi1P complex ER demanosylation | H2O + PAS_chr2-1_0778_M9_misf_G2 -> D-Mannose + PAS_chr2-1_0778_M9_misf_G3 | endoplasmic reticulum | - | - | -
PAS chr2-1 0778 M9 GPImisfoldII | PAS_chr2-1_0778_M9_misf_G3 -> PAS_chr2-1_0778_M9_misf_G4 | endoplasmic reticulum | - | - | -
PAS_chr2-1_0778_M9_Survaliancecplx formation of misfoled protein_Yos9p_Hrd3p_Hrd1p_Usa1p_Der1p | PAS_chr2-1_0778_M9_misf_G4 -> PAS_chr2-1_0778_M9_misf_G5 | endoplasmic reticulum | - | - | -
PAS chr2-1 0778 M9 cycle accumulation | PAS_chr2-1_0778_M9_misf -> PAS_chr2-1_0778_M9_misf2 | endoplasmic reticulum | - | - | -
PAS chr2-1 0778 M9 cycle accumulation sec acc kar2p complex | 230 ATP + 230 H2O + PAS_chr2-1_0778_M9_misf2 -> 230 ADP + 230 Phosphate + 230 H+ + PAS_chr2-1_0778_M9_misfolding_acc | endoplasmic reticulum | - | - | -
PAS_chr2-1_0785 folding into c | PAS_chr2-1_0785_peptide -> PAS_chr2-1_0785_folding | cytoplasm | - | - | -
PAS_chr2-1_0785 Misfolding | PAS_chr2-1_0785_folding -> PAS_chr2-1_0785_misfolding | cytoplasm | - | - | -
PAS_chr2-1_0785 Misfolding | PAS_chr2-1_0785_misfolding -> PAS_chr2-1_0785_subunit | cytoplasm | - | - | -
r_PAS_chr2-1_0785_subunit_degradation | 911 H2O + 911 ATP + PAS_chr2-1_0785_subunit -> 911 H+ + 911 Phosphate + 28 L-Glutamine + 44 L-Glutamate + 911 ADP + 9 L-Methionine + 43 L-Serine + 50 L-Alanine + 38 L-Aspartate + 47 Glycine + 31 L-Asparagine + 25 L-Arginine + 10 L-Tryptophan + 22 L-Phenylalanine + 61 L-Lysine + 29 L-Tyrosine + 45 L-Threonine + 9 L-Cysteine + 66 L-Leucine + 14 L-Histidine + 56 L-Valine + 22 L-Proline + 53 L-Isoleucine | cytoplasm | - | - | -
PAS_chr2-1_0787 signal peptide recognition | PAS_chr2-1_0787_peptide -> PAS_chr2-1_0787_translocate_1 | cytoplasm | - | - | -
PAS_chr2-1_0787 signal peptide recognition | PAS_chr2-1_0787_translocate_1 -> PAS_chr2-1_0787_translocate_2 | cytoplasm | - | - | -
Biding of PAS_chr2-1_0787-SRPC-SRC to the translocator SEC61C SRCPC and SRC dissociation | 2 H2O + 2 GTP + PAS_chr2-1_0787_translocate_2 -> H+ + 2 Phosphate + 2 GDP + PAS_chr2-1_0787_translocate_3 | cytoplasm | - | - | -
Biding of PAS_chr2-1_0787-SRPC-SRC to the translocator SEC61C alternative SRCPC and SRC dissociation | 2 H2O + 2 GTP + PAS_chr2-1_0787_translocate_2 -> H+ + 2 Phosphate + 2 GDP + PAS_chr2-1_0787_translocate_3 | cytoplasm | - | - | -
PAS_chr2-1_0787_OG_EROG_Pmt2p_Pmt5p_Pmt1p_Pmt6p_Pmt4p_complex ER O-glycosylation | Dolichyl phosphate D-mannose + PAS_chr2-1_0787 -> Dolichyl phosphate + PAS_chr2-1_0787_OG_M1 | endoplasmic reticulum | - | - | -
PAS_chr2-1_0787_OG_M1_ERNG_NG_OSTC_complex ER N-glycosylation | 8 (Glc)3(GlcNAc)2(Man)9(PP-Dol)1 + PAS_chr2-1_0787_OG_M1 -> 8 Dolichyl phosphate + PAS_chr2-1_0787_OG_M1_G3M9 | endoplasmic reticulum | - | - | -
PAS_chr2-1_0787_OG_M1_ERNG_FLI_NG_Cwh41p_complex ER Glycan trimming I | 8 H2O + PAS_chr2-1_0787_OG_M1_G3M9 -> 8 D-Glucose + PAS_chr2-1_0787_OG_M1_G2M9 | endoplasmic reticulum | - | - | -
PAS_chr2-1_0787_OG_M1_ERNG_FLII_NG_Rot2p_complex ER Glycan trimming II | 8 H2O + PAS_chr2-1_0787_OG_M1_G2M9 -> 8 D-Glucose + PAS_chr2-1_0787_OG_M1_G1M9 | endoplasmic reticulum | - | - | -
PAS_chr2-1_0787_OG_M1_ERNG_FLIII_NG_Rot2p_complex ER Glycan trimming III | 8 H2O + PAS_chr2-1_0787_OG_M1_G1M9 -> 8 D-Glucose + PAS_chr2-1_0787_OG_M1_M9 | endoplasmic reticulum | - | - | -
PAS_chr2-1_0787_OG_M1_ERNG_FLIV_NG_Mns1p_complex ER demanosylation I | 8 H2O + PAS_chr2-1_0787_OG_M1_M9 -> 8 D-Mannose + PAS_chr2-1_0787_OG_M1_M8 | endoplasmic reticulum | - | - | -
PAS_chr2-1_0787_OG_M1_M8_COPII_TransM_ERGL1B_sec_Sec12p_Sar1p_Sec23p_Sec24p_Bet1p_Bos1p_complex Pre budding complex forming for soluble proteins | H2O + GTP + PAS_chr2-1_0787_OG_M1_M8 -> Phosphate + H+ + GDP + PAS_chr2-1_0787_OG_M1_M8_COP_coated | endoplasmic reticulum | - | - | -
PAS_chr2-1_0787_OG_M1_M8_COPII_TransM_ERGL1B_sec_Sec12p_Sar1p_Shl23p_Lst1p_Bet1p_Bos1p_complex Pre budding complex forming for soluble proteins | H2O + GTP + PAS_chr2-1_0787_OG_M1_M8 -> Phosphate + H+ + GDP + PAS_chr2-1_0787_OG_M1_M8_COP_coated | endoplasmic reticulum | - | - | -
PAS chr2-1 0787 OG M1 M9 ERAD misfold sec Kar2p complex | 16 ATP + 16 H2O + PAS_chr2-1_0787_OG_M1_M9 -> 16 ADP + 16 Phosphate + 16 H+ + PAS_chr2-1_0787_OG_M1_M9_misf | endoplasmic reticulum | - | - | -
PAS chr2-1 0787 OG M1 M9 ERAD2B | PAS_chr2-1_0787_OG_M1_M9_misf -> PAS_chr2-1_0787_OG_M1_M9_misf_G1 | endoplasmic reticulum | - | - | -
PAS_chr2-1_0787_OG_M1_M9_ER demanosylation_s_ERAD3A_sec_Mns1p_complex | 8 H2O + PAS_chr2-1_0787_OG_M1_M9_misf_G1 -> 8 D-Mannose + PAS_chr2-1_0787_OG_M1_M9_misf_G2 | endoplasmic reticulum | - | - | -
PAS_chr2-1_0787_OG_M1_M9_ERNG_FL_NG_Htm1p_Pdi1P complex ER demanosylation | 8 H2O + PAS_chr2-1_0787_OG_M1_M9_misf_G2 -> 8 D-Mannose + PAS_chr2-1_0787_OG_M1_M9_misf_G3 | endoplasmic reticulum | - | - | -
PAS chr2-1 0787 OG M1 M9 GPImisfoldII | PAS_chr2-1_0787_OG_M1_M9_misf_G3 -> PAS_chr2-1_0787_OG_M1_M9_misf_G4 | endoplasmic reticulum | - | - | -
PAS_chr2-1_0787_OG_M1_M9_Survaliancecplx formation of misfoled protein_Yos9p_Hrd3p_Hrd1p_Usa1p_Der1p | PAS_chr2-1_0787_OG_M1_M9_misf_G4 -> PAS_chr2-1_0787_OG_M1_M9_misf_G5 | endoplasmic reticulum | - | - | -
PAS chr2-1 0787 OG M1 M9 cycle accumulation | PAS_chr2-1_0787_OG_M1_M9_misf -> PAS_chr2-1_0787_OG_M1_M9_misf2 | endoplasmic reticulum | - | - | -
PAS chr2-1 0787 OG M1 M9 cycle accumulation sec acc kar2p complex | 160 ATP + 160 H2O + PAS_chr2-1_0787_OG_M1_M9_misf2 -> 160 ADP + 160 Phosphate + 160 H+ + PAS_chr2-1_0787_OG_M1_M9_misfolding_acc | endoplasmic reticulum | - | - | -
PAS_chr2-1_0794_Post_translation_PSTA_sec_RAC_complex | PAS_chr2-1_0794_peptide -> PAS_chr2-1_0794_translocate_1 | cytoplasm | - | - | -
PAS_chr2-1_0794_Post_translation_PSTA_sec_Ssa1_Ydj1_Snl1_complex | H2O + ATP + PAS_chr2-1_0794_translocate_1 -> H+ + Phosphate + ADP + PAS_chr2-1_0794_translocate_2 | cytoplasm | - | - | -
PAS_chr2-1_0794_Post_translation_PSTA_sec_SEC61SEC63C_complex | PAS_chr2-1_0794_translocate_2 -> PAS_chr2-1_0794_translocate_3 | cytoplasm | - | - | -
PAS_chr2-1_0807_Post_translation_PSTA_sec_RAC_complex | PAS_chr2-1_0807_peptide -> PAS_chr2-1_0807_translocate_1 | cytoplasm | - | - | -
PAS_chr2-1_0807_Post_translation_PSTA_sec_Ssa1_Ydj1_Snl1_complex | H2O + ATP + PAS_chr2-1_0807_translocate_1 -> H+ + Phosphate + ADP + PAS_chr2-1_0807_translocate_2 | cytoplasm | - | - | -
PAS_chr2-1_0807_Post_translation_PSTA_sec_SEC61SEC63C_complex | PAS_chr2-1_0807_translocate_2 -> PAS_chr2-1_0807_translocate_3 | cytoplasm | - | - | -
PAS_chr2-1_0807_ERNG_NG_OSTC_complex ER N-glycosylation | 2 (Glc)3(GlcNAc)2(Man)9(PP-Dol)1 + PAS_chr2-1_0807 -> 2 Dolichyl phosphate + PAS_chr2-1_0807_G3M9 | endoplasmic reticulum | - | - | -
PAS_chr2-1_0807_ERNG_FLI_NG_Cwh41p_complex ER Glycan trimming I | 2 H2O + PAS_chr2-1_0807_G3M9 -> 2 D-Glucose + PAS_chr2-1_0807_G2M9 | endoplasmic reticulum | - | - | -
PAS_chr2-1_0807_ERNG_FLII_NG_Rot2p_complex ER Glycan trimming II | 2 H2O + PAS_chr2-1_0807_G2M9 -> 2 D-Glucose + PAS_chr2-1_0807_G1M9 | endoplasmic reticulum | - | - | -
PAS_chr2-1_0807_ERNG_FLIII_NG_Rot2p_complex ER Glycan trimming III | 2 H2O + PAS_chr2-1_0807_G1M9 -> 2 D-Glucose + PAS_chr2-1_0807_M9 | endoplasmic reticulum | - | - | -
PAS_chr2-1_0807_ERNG_FLIV_NG_Mns1p_complex ER demanosylation I | 2 H2O + PAS_chr2-1_0807_M9 -> 2 D-Mannose + PAS_chr2-1_0807_M8 | endoplasmic reticulum | - | - | -
PAS_chr2-1_0807_M8_COPII_TransM_ERGL1B_sec_Sec12p_Sar1p_Sec23p_Sec24p_Bet1p_Bos1p_complex Pre budding complex forming for soluble proteins | H2O + GTP + PAS_chr2-1_0807_M8 -> Phosphate + H+ + GDP + PAS_chr2-1_0807_M8_COP_coated | endoplasmic reticulum | - | - | -
PAS_chr2-1_0807_M8_COPII_TransM_ERGL1B_sec_Sec12p_Sar1p_Shl23p_Lst1p_Bet1p_Bos1p_complex Pre budding complex forming for soluble proteins | H2O + GTP + PAS_chr2-1_0807_M8 -> Phosphate + H+ + GDP + PAS_chr2-1_0807_M8_COP_coated | endoplasmic reticulum | - | - | -
PAS chr2-1 0807 M9 ERAD misfold sec Kar2p complex | 41 ATP + 41 H2O + PAS_chr2-1_0807_M9 -> 41 ADP + 41 Phosphate + 41 H+ + PAS_chr2-1_0807_M9_misf | endoplasmic reticulum | - | - | -
PAS chr2-1 0807 M9 ERAD2B | PAS_chr2-1_0807_M9_misf -> PAS_chr2-1_0807_M9_misf_G1 | endoplasmic reticulum | - | - | -
PAS_chr2-1_0807_M9_ER demanosylation_s_ERAD3A_sec_Mns1p_complex | 2 H2O + PAS_chr2-1_0807_M9_misf_G1 -> 2 D-Mannose + PAS_chr2-1_0807_M9_misf_G2 | endoplasmic reticulum | - | - | -
PAS_chr2-1_0807_M9_ERNG_FL_NG_Htm1p_Pdi1P complex ER demanosylation | 2 H2O + PAS_chr2-1_0807_M9_misf_G2 -> 2 D-Mannose + PAS_chr2-1_0807_M9_misf_G3 | endoplasmic reticulum | - | - | -
PAS chr2-1 0807 M9 GPImisfoldII | PAS_chr2-1_0807_M9_misf_G3 -> PAS_chr2-1_0807_M9_misf_G4 | endoplasmic reticulum | - | - | -
PAS_chr2-1_0807_M9_Survaliancecplx formation of misfoled protein_Yos9p_Hrd3p_Hrd1p_Usa1p_Der1p | PAS_chr2-1_0807_M9_misf_G4 -> PAS_chr2-1_0807_M9_misf_G5 | endoplasmic reticulum | - | - | -
PAS chr2-1 0807 M9 cycle accumulation | PAS_chr2-1_0807_M9_misf -> PAS_chr2-1_0807_M9_misf2 | endoplasmic reticulum | - | - | -
PAS chr2-1 0807 M9 cycle accumulation sec acc kar2p complex | 410 ATP + 410 H2O + PAS_chr2-1_0807_M9_misf2 -> 410 ADP + 410 Phosphate + 410 H+ + PAS_chr2-1_0807_M9_misfolding_acc | endoplasmic reticulum | - | - | -
PAS_chr2-1_0850_Post_translation_PSTA_sec_RAC_complex | PAS_chr2-1_0850_peptide -> PAS_chr2-1_0850_translocate_1 | cytoplasm | - | - | -
PAS_chr2-1_0850_Post_translation_PSTA_sec_Ssa1_Ydj1_Snl1_complex | H2O + ATP + PAS_chr2-1_0850_translocate_1 -> H+ + Phosphate + ADP + PAS_chr2-1_0850_translocate_2 | cytoplasm | - | - | -
PAS_chr2-1_0850_Post_translation_PSTA_sec_SEC61SEC63C_complex | PAS_chr2-1_0850_translocate_2 -> PAS_chr2-1_0850_translocate_3 | cytoplasm | - | - | -
PAS_chr2-1_0870 folding into c | PAS_chr2-1_0870_peptide -> PAS_chr2-1_0870_folding | cytoplasm | - | - | -
PAS_chr2-1_0870 Misfolding | PAS_chr2-1_0870_folding -> PAS_chr2-1_0870_misfolding | cytoplasm | - | - | -
PAS_chr2-1_0870 Misfolding | PAS_chr2-1_0870_misfolding -> PAS_chr2-1_0870_subunit | cytoplasm | - | - | -
r_PAS_chr2-1_0870_subunit_degradation | 843 H2O + 843 ATP + PAS_chr2-1_0870_subunit -> 843 H+ + 843 Phosphate + 28 L-Glutamine + 50 L-Glutamate + 843 ADP + 10 L-Methionine + 59 L-Serine + 20 L-Alanine + 45 L-Aspartate + 29 Glycine + 47 L-Asparagine + 32 L-Arginine + 7 L-Tryptophan + 27 L-Phenylalanine + 48 L-Lysine + 28 L-Tyrosine + 37 L-Threonine + 7 L-Cysteine + 74 L-Leucine + 16 L-Histidine + 28 L-Valine + 23 L-Proline + 35 L-Isoleucine | cytoplasm | - | - | -
PAS_chr2-1_0871 folding into c | PAS_chr2-1_0871_peptide -> PAS_chr2-1_0871_folding | cytoplasm | - | - | -
PAS_chr2-1_0871 Misfolding | PAS_chr2-1_0871_folding -> PAS_chr2-1_0871_misfolding | cytoplasm | - | - | -
PAS_chr2-1_0871 Misfolding | PAS_chr2-1_0871_misfolding -> PAS_chr2-1_0871_subunit | cytoplasm | - | - | -
r_PAS_chr2-1_0871_subunit_degradation | 691 H2O + 691 ATP + PAS_chr2-1_0871_subunit -> 691 H+ + 691 Phosphate + 22 L-Glutamine + 35 L-Glutamate + 691 ADP + 10 L-Methionine + 41 L-Serine + 31 L-Alanine + 65 L-Aspartate + 31 Glycine + 28 L-Asparagine + 19 L-Arginine + 5 L-Tryptophan + 12 L-Phenylalanine + 37 L-Lysine + 6 L-Tyrosine + 33 L-Threonine + 4 L-Cysteine + 43 L-Leucine + 11 L-Histidine + 32 L-Valine + 32 L-Proline + 36 L-Isoleucine | cytoplasm | - | - | -
PAS_chr2-1_0878_Post_translation_PSTA_sec_RAC_complex | PAS_chr2-1_0878_peptide -> PAS_chr2-1_0878_translocate_1 | cytoplasm | - | - | -
PAS_chr2-1_0878_Post_translation_PSTA_sec_Ssa1_Ydj1_Snl1_complex | H2O + ATP + PAS_chr2-1_0878_translocate_1 -> H+ + Phosphate + ADP + PAS_chr2-1_0878_translocate_2 | cytoplasm | - | - | -
PAS_chr2-1_0878_Post_translation_PSTA_sec_SEC61SEC63C_complex | PAS_chr2-1_0878_translocate_2 -> PAS_chr2-1_0878_translocate_3 | cytoplasm | - | - | -
PAS_chr2-1_0878_ERNG_NG_OSTC_complex ER N-glycosylation | 2 (Glc)3(GlcNAc)2(Man)9(PP-Dol)1 + PAS_chr2-1_0878 -> 2 Dolichyl phosphate + PAS_chr2-1_0878_G3M9 | endoplasmic reticulum | - | - | -
PAS_chr2-1_0878_ERNG_FLI_NG_Cwh41p_complex ER Glycan trimming I | 2 H2O + PAS_chr2-1_0878_G3M9 -> 2 D-Glucose + PAS_chr2-1_0878_G2M9 | endoplasmic reticulum | - | - | -
PAS_chr2-1_0878_ERNG_FLII_NG_Rot2p_complex ER Glycan trimming II | 2 H2O + PAS_chr2-1_0878_G2M9 -> 2 D-Glucose + PAS_chr2-1_0878_G1M9 | endoplasmic reticulum | - | - | -
PAS_chr2-1_0878_ERNG_FLIII_NG_Rot2p_complex ER Glycan trimming III | 2 H2O + PAS_chr2-1_0878_G1M9 -> 2 D-Glucose + PAS_chr2-1_0878_M9 | endoplasmic reticulum | - | - | -
PAS_chr2-1_0878_ERNG_FLIV_NG_Mns1p_complex ER demanosylation I | 2 H2O + PAS_chr2-1_0878_M9 -> 2 D-Mannose + PAS_chr2-1_0878_M8 | endoplasmic reticulum | - | - | -
PAS_chr2-1_0878_M8_COPII_TransM_ERGL1B_sec_Sec12p_Sar1p_Sec23p_Sec24p_Bet1p_Bos1p_complex Pre budding complex forming for soluble proteins | H2O + GTP + PAS_chr2-1_0878_M8 -> Phosphate + H+ + GDP + PAS_chr2-1_0878_M8_COP_coated | endoplasmic reticulum | - | - | -
PAS_chr2-1_0878_M8_COPII_TransM_ERGL1B_sec_Sec12p_Sar1p_Shl23p_Lst1p_Bet1p_Bos1p_complex Pre budding complex forming for soluble proteins | H2O + GTP + PAS_chr2-1_0878_M8 -> Phosphate + H+ + GDP + PAS_chr2-1_0878_M8_COP_coated | endoplasmic reticulum | - | - | -
PAS chr2-1 0878 M9 ERAD misfold sec Kar2p complex | 16 ATP + 16 H2O + PAS_chr2-1_0878_M9 -> 16 ADP + 16 Phosphate + 16 H+ + PAS_chr2-1_0878_M9_misf | endoplasmic reticulum | - | - | -
PAS chr2-1 0878 M9 ERAD2B | PAS_chr2-1_0878_M9_misf -> PAS_chr2-1_0878_M9_misf_G1 | endoplasmic reticulum | - | - | -
PAS_chr2-1_0878_M9_ER demanosylation_s_ERAD3A_sec_Mns1p_complex | 2 H2O + PAS_chr2-1_0878_M9_misf_G1 -> 2 D-Mannose + PAS_chr2-1_0878_M9_misf_G2 | endoplasmic reticulum | - | - | -